Benzoate degradation in Neisseria gonorrhoeae TCDC-NG08107
Subsystem of 940296.3 (emmamglass/PATHGENN), a genome-scale metabolic model of Neisseria gonorrhoeae TCDC-NG08107. It holds 5 reactions and 4 genes.
The model file names no subsystems; reactions are grouped by the subsystem or pathway that their identifiers have in BiGG, VMH, KEGG or MetaCyc, so a group may be only a fragment of its pathway.
The model names genes by KEGG entries, such as fam:OYT1_ch0909. These are probably homologs, not this organism's own genes.

1. Catechol:oxygen 2,3-oxidoreductase(decyclizing) (rxn00587_c), EC 1.13.11.2
   Catechol + O2 => 2-Hydroxymuconic semialdehyde + H+  (cytosol)
   Genes: fam:OYT1_ch0909

2. 2,3-dihydroxybenzenesulfonate 2,3-dioxygenase (rxn07602_c), EC 1.13.11.2
   3-Sulfocatechol + H2O + O2 => 2-Hydroxymuconate + 2 H+ + Sulfite  (cytosol)
   Genes: fam:OYT1_ch0909

3. 4-oxalocrotonate tautomerase (rxn02788_c), EC 5.3.2.-, 5.3.2.6
   2-Hydroxymuconate <=> 4-Oxalocrotonate  (cytosol)
   Genes: ngo:NGO1048

4. 4-Carboxymuconolactone carboxy-lyase (rxn02483_c), EC 4.1.1.44
   4-Carboxymuconolactone + H+ => 3-oxoadipate-enol-lactone + CO2  (cytosol)
   Genes: rsc:RCFBP_11121

5. rxn07630 (rxn07630_c), EC 5.3.3.10
   4-Oxalomesaconate <=> 4-Carboxy-2-hydroxyhexa-2,4-dienedioate  (cytosol)
   Genes: tci:A7K98_11230